A KEGG organism pathway
Organism: Rickettsia rickettsii Hlp#2 (Prokaryotes > Bacteria > Alphaproteobacteria > Rickettsia)
Derived from the reference map by orthology, which does not show that the pathway is active here.

## Reaction sequence 1
Step 1: Acetyl-CoA + Oxaloacetate <=> Citrate. Citrate + CoA <=> Acetyl-CoA + H2O + Oxaloacetate (R00351, EC 2.3.3.1). Catalysed by citrate synthase: gltA (RPK_07145).
Step 2: Citrate <=> Isocitrate. Citrate <=> cis-Aconitate + H2O (R01325, EC 4.2.1.3). Catalysed by aconitate hydratase: RPK_06720. Then: Isocitrate <=> cis-Aconitate + H2O (R01900, EC 4.2.1.3). Catalysed by aconitate hydratase: RPK_06720. Alternatively: Citrate <=> Isocitrate (R01324, EC 4.2.1.3). Catalysed by aconitate hydratase: RPK_06720.
Step 3: Isocitrate => 2-Oxoglutarate. Isocitrate + NADP+ <=> Oxalosuccinate + NADPH + H+ (R01899, EC 1.1.1.42). Catalysed by isocitrate dehydrogenase: RPK_01970. Then: Oxalosuccinate <=> 2-Oxoglutarate + CO2 (R00268, EC 1.1.1.42). Catalysed by isocitrate dehydrogenase: RPK_01970. Alternatively: Isocitrate + NADP+ <=> 2-Oxoglutarate + CO2 + NADPH + H+ (R00267, EC 1.1.1.42). Catalysed by isocitrate dehydrogenase: RPK_01970.
Step 4: 2-Oxoglutarate + Enzyme N6-(lipoyl)lysine => [Dihydrolipoyllysine-residue succinyltransferase] S-succinyldihydrolipoyllysine. 2-Oxoglutarate + Thiamin diphosphate <=> 3-Carboxy-1-hydroxypropyl-ThPP + CO2 (R00621, EC 1.2.4.2). Catalysed by 2-oxoglutarate dehydrogenase E1 component: sucA (RPK_01265). Then: 3-Carboxy-1-hydroxypropyl-ThPP + Enzyme N6-(lipoyl)lysine <=> [Dihydrolipoyllysine-residue succinyltransferase] S-succinyldihydrolipoyllysine + Thiamin diphosphate (R03316, EC 1.2.4.2). Catalysed by 2-oxoglutarate dehydrogenase E1 component: sucA. Alternatively: 2-Oxoglutarate + Enzyme N6-(lipoyl)lysine <=> [Dihydrolipoyllysine-residue succinyltransferase] S-succinyldihydrolipoyllysine + CO2 (R01700, EC 1.2.4.2). Catalysed by 2-oxoglutarate dehydrogenase E1 component: sucA.
Step 5: [Dihydrolipoyllysine-residue succinyltransferase] S-succinyldihydrolipoyllysine <=> Succinyl-CoA + Enzyme N6-(dihydrolipoyl)lysine. Succinyl-CoA + Enzyme N6-(dihydrolipoyl)lysine <=> CoA + [Dihydrolipoyllysine-residue succinyltransferase] S-succinyldihydrolipoyllysine (R02570, EC 2.3.1.61). Catalysed by 2-oxoglutarate dehydrogenase E2 component (dihydrolipoamide succinyltransferase): RPK_01255.
Step 6: Enzyme N6-(dihydrolipoyl)lysine <=> Enzyme N6-(lipoyl)lysine. Enzyme N6-(dihydrolipoyl)lysine + NAD+ <=> Enzyme N6-(lipoyl)lysine + NADH + H+ (R07618, EC 1.8.1.4). Catalysed by dihydrolipoyl dehydrogenase: RPK_02220, RPK_06750.
Step 7: Succinyl-CoA <=> Succinate. ATP + Succinate + CoA <=> ADP + Orthophosphate + Succinyl-CoA (R00405, EC 6.2.1.5). Catalysed by succinyl-CoA synthetase alpha subunit: RPK_03140; succinyl-CoA synthetase beta subunit: sucC (RPK_03135).
Step 8: Succinate <=> Fumarate. Quinone + Succinate <=> Hydroquinone + Fumarate (R02164, EC 1.3.5.1). Catalysed by succinate dehydrogenase flavoprotein subunit: sdhA (RPK_00940); succinate dehydrogenase iron-sulfur subunit: sdhB (RPK_00400); succinate dehydrogenase cytochrome b subunit: RPK_00930; succinate dehydrogenase membrane anchor subunit: RPK_00935.
Step 9: Fumarate <=> (S)-Malate. (S)-Malate <=> Fumarate + H2O (R01082, EC 4.2.1.2). Catalysed by fumarate hydratase, class II: fumC (RPK_05575).
Step 10: (S)-Malate <=> Oxaloacetate. (S)-Malate + NAD+ <=> Oxaloacetate + NADH + H+ (R00342, EC 1.1.1.37). Catalysed by malate dehydrogenase: RPK_03550.

## Reaction sequence 2
Step 1: Pyruvate + Thiamin diphosphate => 2-(alpha-Hydroxyethyl)thiamine diphosphate. Pyruvate + Thiamin diphosphate <=> 2-(alpha-Hydroxyethyl)thiamine diphosphate + CO2 (R00014, EC 1.2.4.1). Catalysed by pyruvate dehydrogenase E1 component subunit alpha: RPK_01940; pyruvate dehydrogenase E1 component subunit beta: RPK_01945.
Step 2: 2-(alpha-Hydroxyethyl)thiamine diphosphate + Enzyme N6-(lipoyl)lysine <=> [Dihydrolipoyllysine-residue acetyltransferase] S-acetyldihydrolipoyllysine + Thiamin diphosphate (R03270, EC 1.2.4.1). Catalysed by pyruvate dehydrogenase E1 component subunit alpha: RPK_01940; pyruvate dehydrogenase E1 component subunit beta: RPK_01945.
Step 3: [Dihydrolipoyllysine-residue acetyltransferase] S-acetyldihydrolipoyllysine <=> Acetyl-CoA + Enzyme N6-(dihydrolipoyl)lysine. Acetyl-CoA + Enzyme N6-(dihydrolipoyl)lysine <=> CoA + [Dihydrolipoyllysine-residue acetyltransferase] S-acetyldihydrolipoyllysine (R02569, EC 2.3.1.12). Catalysed by pyruvate dehydrogenase E2 component (dihydrolipoyllysine-residue acetyltransferase): RPK_02605.
  Alternative to steps 1-3: Pyruvate => Acetyl-CoA. Pyruvate + CoA + NAD+ <=> Acetyl-CoA + CO2 + NADH + H+ (R00209, EC 1.2.1.104). Catalysed by pyruvate dehydrogenase E1 component subunit alpha: RPK_01940; pyruvate dehydrogenase E1 component subunit beta: RPK_01945; dihydrolipoyl dehydrogenase: RPK_02220, RPK_06750; pyruvate dehydrogenase E2 component (dihydrolipoyllysine-residue acetyltransferase): RPK_02605.
Step 4: Enzyme N6-(dihydrolipoyl)lysine <=> Enzyme N6-(lipoyl)lysine. Reaction R07618 (RPK_02220, RPK_06750), as in step 6 of reaction sequence 1.

This pathway is Citrate cycle (TCA cycle) - Rickettsia rickettsii Hlp#2.
KEGG pathway rrp00020
Class: Metabolism > Carbohydrate metabolism

## Modules complete in this genome
  Citrate cycle, first carbon oxidation, oxaloacetate => 2-oxoglutarate (M00010)
  Citrate cycle, second carbon oxidation, 2-oxoglutarate => oxaloacetate (M00011)
  Citrate cycle (TCA cycle, Krebs cycle) (M00009)
  Pyruvate oxidation, pyruvate => acetyl-CoA (M00307)
